One subsystem of SRR9220513.asm1 (Gibbons-Lab/2021_microbiome_course_data), a genome-scale metabolic model of an organism or community that the file does not name: 4 reactions and 3 genes.
The model file names no subsystems; reactions are grouped by the subsystem or pathway that their identifiers have in BiGG, VMH, KEGG or MetaCyc, so a group may be only a fragment of its pathway.

reaction | equation | compartment | EC | gene rule | PMID
Selenate adenylyltransferase | ATP + H+ + Selenate → Adenylylselenate + Diphosphate | cytosol | 2.7.7.4 | k141_31_109 | -
Adenylyl-selenate kinase | Adenylylselenate + ATP → 3'-Phosphoadenylylselenate + ADP + H+ | cytosol | 2.7.1.25 | k141_31_109 | -
O3-Acetyl-L-serine acetate-lyase (adding hydrogen sulfide), cytosol | O-Acetyl-L-serine + Selenide → Acetate + Selenocysteine | cytosol | 2.5.1.47 | k141_118_49 | -
Selenocysteine lyase (nadph) | NADPH + Selenocysteine → L-Alanine + NADP+ + Selenide | cytosol | - | k141_5_10 | -

Subsystem: Selenoamino acid metabolism